# Glutathione metabolism - Coxiella burnetii RSA 493
KEGG pathway cbu00480
Organism: Coxiella burnetii RSA 493 (Prokaryotes > Bacteria > other Gammaproteobacteria > Coxiella)
Projected from a reference pathway through KEGG orthologs, so not all of it need apply to this organism.
Class: Metabolism > Metabolism of other amino acids

[Glutathione biosynthesis, glutamate => glutathione (module M00118, complete in this genome)]
(1) L-Glutamate => gamma-L-Glutamyl-L-cysteine. ATP + L-Glutamate + L-Cysteine <=> ADP + Orthophosphate + gamma-L-Glutamyl-L-cysteine (R00894, EC 6.3.2.2). Catalysed by glutamate---cysteine ligase: CBU_1874.
(2) gamma-L-Glutamyl-L-cysteine => Glutathione. ATP + gamma-L-Glutamyl-L-cysteine + Glycine <=> ADP + Orthophosphate + Glutathione (R00497, EC 6.3.2.3). Catalysed by glutathione synthase: gshB (CBU_1875).

[Further reactions]
Cys-Gly => Glycine + L-Cysteine. Cys-Gly + H2O <=> L-Cysteine + Glycine (R00899, EC 3.4.11.1, 3.4.11.2). Catalysed by leucyl aminopeptidase: CBU_0572; aminopeptidase N: pepN (CBU_0338).
RX + Glutathione => R-S-Glutathione. RX + Glutathione <=> Halide + R-S-Glutathione (R03522, EC 2.5.1.18). Catalysed by glutathione S-transferase: CBU_0819.
R-S-Cysteinylglycine => S-Substituted L-cysteine + Glycine. R-S-Cysteinylglycine + H2O <=> S-Substituted L-cysteine + Glycine (R04951, EC 3.4.11.1, 3.4.11.2). Catalysed by leucyl aminopeptidase: CBU_0572; aminopeptidase N: pepN.
NADP+ => NADPH. Isocitrate + NADP+ <=> 2-Oxoglutarate + CO2 + NADPH + H+ (R00267, EC 1.1.1.42). Catalysed by isocitrate dehydrogenase: icd (CBU_1200).
L-Ornithine => Putrescine. L-Ornithine <=> Putrescine + CO2 (R00670, EC 4.1.1.17). Catalysed by ornithine decarboxylase: CBU_0722.

[Modules complete in this genome]
Glutathione biosynthesis, glutamate => glutathione (M00118)
